1262898.0 (lanl/friendlyNets): ubiquinol-8 biosynthesis (eukaryotic)
Organism: Faecalibacterium sp. CAG:82
3 reactions.
The model file names no subsystems; reactions are grouped by the subsystem or pathway that their identifiers have in BiGG, VMH, KEGG or MetaCyc, so a group may be only a fragment of its pathway.

1. RXN-9277 (rxn25474_c0), EC 1.14.13.-
   NADPH + O2 + H+ + 3-Octaprenyl-4-hydroxybenzoate -> 3,4-dihydroxy-5-all-trans-octaprenylbenzoate + H2O + NADP  (cytosol)

2. 3-octaprenyl-4,5-dihydroxybenzoate methyltransferase (rxn22114_c0), EC 2.1.1.114
   S-Adenosyl-L-methionine + 3,4-dihydroxy-5-all-trans-octaprenylbenzoate -> S-Adenosyl-homocysteine + H+ + 3-(3,7,11,15,19,23-octamethyltetracosa-2,6,10,14,18,22-hexaenyl) -4-hydroxy-5-methoxy-benzoic acid  (cytosol)

3. RXN-9283 (rxn25479_c0), EC 4.1.1.-
   3-(3,7,11,15,19,23-octamethyltetracosa-2,6,10,14,18,22-hexaenyl) -4-hydroxy-5-methoxy-benzoic acid + H+ -> CO2 + 2-Octaprenyl-6-methoxyphenol  (cytosol)